Model Exported from COBRA Toolbox (emilpaulitz/PCM): MetaCyc:inosine-5'-phosphate biosynthesis II
Organism: an organism or community that the file does not name
5 reactions and 5 genes.

- H2O, water + Inosine 5-Monophosphate <=> 5-Formamidoimidazole-4-carboxamide ribotide in the chloroplast. IMP 1,2-hydrolase (decyclizing) (EC 3.5.4.10), encoded by ATAre_6_2G33760.
- H+, proton + 5-amino-1-(5-phosphonato-D-ribosyl)imidazolium-4-carboxylate <=> CO2, carbon dioxide + 5-Aminoimidazole ribonucleotide in the chloroplast. 1-(5-phospho-D-ribosyl)-5-amino-4-imidazolecarboxylate carboxy-lyase (EC 4.1.1.21), encoded by ATAre_6_2G36340.
- CO2, carbon dioxide + 5-Aminoimidazole ribonucleotide => H+, proton + 5-amino-1-(5-phosphonato-D-ribosyl)imidazolium-4-carboxylate in the chloroplast. PIMCAR carboxy-lyase (EC 4.1.1.21), encoded by ATAre_6_2G36340.
- Adenosine 5-triphosphate + Aspartate + 5-amino-1-(5-phosphonato-D-ribosyl)imidazolium-4-carboxylate => Adenosine 5-diphosphate + Orthophosphate + 2 H+, proton + (2S)-2-[5-amino-1-(5-O-phosphonato-beta-D-ribosyl)imidazole-4-carboxamido]succinate in the chloroplast. SAICAR synthetase (EC 6.3.2.6), encoded by ATAre_6_3G30220.
- (2S)-2-[5-amino-1-(5-O-phosphonato-beta-D-ribosyl)imidazole-4-carboxamido]succinate => Fumarate + 5-amino-1-(5-phospho-D-ribosyl)imidazole-4-carboxamide in the chloroplast. 1-(5'-phosphoribosyl)-5-amino-4-(N-succinocarboxamide)-imidazole AMP-lyase (EC 4.3.2.2), encoded by ATAre_6_1G41180 or ATAre_6_4G25870.

Genes: ATAre_6_2G33760, ATAre_6_2G36340, ATAre_6_1G41180, ATAre_6_4G25870, ATAre_6_3G30220